Biosynthesis of siderophore group nonribosomal peptides in Listeria monocytogenes serotype 7 str. SLCC2482
Subsystem of Path2Models BMID000000142236, a genome-scale metabolic model of Listeria monocytogenes serotype 7 str. SLCC2482. It holds 1 reaction and 1 gene.
The model assigns no subsystems; reactions are grouped by the KEGG pathway of their KEGG reaction, so a group may be only a fragment of its pathway. Arrows are two-way because the pipeline did not curate directions.

1. chorismate hydroxymutase (MNXR3070_i), EC 5.4.4.2, 5.4.99.6
   chorismate(2-) <-> isochorismate(2-)  (intracellular)
   Genes: LMOSLCC2482_1740